Cardiolipin Biosynthesis CL(i-12:0/a-17:0/i-17:0/a-25:0) (SMP0050294, PW051202)

Organism: Homo sapiens
Category: Disease

Summary
Cardiolipin (CL) is an important component of the inner mitochondrial membrane where it constitutes about 20% of the total lipid composition. It is essential for the optimal function of numerous enzymes that are involved in mitochondrial energy metabolism. (Wikipedia) Cardiolipin biosynthesis occurs mainly in the mitochondria, but there also exists an alternative synthesis route for CDP-diacylglycerol that takes place in the endoplasmic reticulum. This second route may supplement this pathway. All membrane-localized enzymes are coloured dark green in the image. First, dihydroxyacetone phosphate (or glycerone phosphate) from glycolysis is used by the cytosolic enzyme glycerol-3-phosphate dehydrogenase [NAD(+)] to synthesize sn-glycerol 3-phosphate. Second, the mitochondrial outer membrane enzyme glycerol-3-phosphate acyltransferase esterifies an acyl-group to the sn-1 position of sn-glycerol 3-phosphate to form 1-acyl-sn-glycerol 3-phosphate (lysophosphatidic acid or LPA). Third, the enzyme 1-acyl-sn-glycerol-3-phosphate acyltransferase converts LPA into phosphatidic acid (PA or 1,2-diacyl-sn-glycerol 3-phosphate) by esterifying an acyl-group to the sn-2 position of the glycerol backbone. PA is then transferred to the inner mitochondrial membrane to continue cardiolipin synthesis. Fourth, magnesium-dependent phosphatidate cytidylyltransferase catalyzes the conversion of PA into CDP-diacylglycerol. Fifth, CDP-diacylglycerol--glycerol-3-phosphate 3-phosphatidyltransferase synthesizes phosphatidylglycerophosphate (PGP). Sixth, phosphatidylglycerophosphatase and protein-tyrosine phosphatase dephosphorylates PGP to form phosphatidylglycerol (PG). Last, cardiolipin synthase catalyzes the synthesis of cardiolipin by transferring a phosphatidyl group from a second CDP-diacylglycerol to PG. It requires a divalent metal cation cofactor. Newly synthesized cardiolipins undergo remodeling, a process carried out by the enzyme tafazzin. A mutated tafazzin gene disrupts this post-synthetic remodeling and causes Barth syndrome (BTHS), an X-linked human disease (PMID: 16973164). BTHS patients seem to lack acyl specificity and consequently, many potential cardiolipin species can exist (PMID: 16226238).

Reactions and transport
1. NADH + Dihydroxyacetone phosphate + Hydrogen Ion => NAD + Glycerol 3-phosphate; enzyme: Glycerol-3-phosphate dehydrogenase [NAD(+)], cytoplasmic (GPD1)
2. Isododecanoyl-CoA + Glycerol 3-phosphate => Coenzyme A + LPA(i-12:0/0:0); enzyme: Glycerol-3-phosphate acyltransferase 1, mitochondrial (GPAM)
3. LPA(i-12:0/0:0) + Anteisoheptadecanoyl-CoA => Coenzyme A + PA(i-12:0/a-17:0); enzyme: 1-acyl-sn-glycerol-3-phosphate acyltransferase epsilon (AGPAT5)
4. Cytidine triphosphate + PA(i-12:0/a-17:0) => CDP-DG(i-12:0/a-17:0) + Pyrophosphate; enzyme: Phosphatidate cytidylyltransferase 2 (CDS2); EC 2.7.7.41
5. CDP-DG(i-12:0/a-17:0) + Glycerol 3-phosphate => Cytidine monophosphate + PGP(i-12:0/a-17:0); enzyme: CDP-diacylglycerol--glycerol-3-phosphate 3-phosphatidyltransferase, mitochondrial (PGS1); EC 2.7.8.5
6. Water + PGP(i-12:0/a-17:0) => Phosphate + PG(i-12:0/a-17:0); enzyme: Phosphatidylglycerophosphatase and protein-tyrosine phosphatase 1 (PTPMT1)
7. CDP-DG(i-17:0/a-25:0) + PG(i-12:0/a-17:0) => Cytidine monophosphate + CL(i-12:0/a-17:0/i-17:0/a-25:0); enzyme: Cardiolipin synthase (CRLS1)

Linked pathways
Glycolysis via Dihydroxyacetone phosphate

Proteins
Phosphatidate cytidylyltransferase 2 (CDS2, O95674); Cardiolipin synthase (CRLS1, Q9UJA2); CDP-diacylglycerol--glycerol-3-phosphate 3-phosphatidyltransferase, mitochondrial (PGS1, Q32NB8); Glycerol-3-phosphate acyltransferase 1, mitochondrial (GPAM, Q9HCL2); Glycerol-3-phosphate dehydrogenase [NAD(+)], cytoplasmic (GPD1, P21695); Phosphatidylglycerophosphatase and protein-tyrosine phosphatase 1 (PTPMT1, Q8WUK0); 1-acyl-sn-glycerol-3-phosphate acyltransferase epsilon (AGPAT5, Q9NUQ2)

Metabolites
Anteisoheptadecanoyl-CoA; CDP-DG(i-12:0/a-17:0); CDP-DG(i-17:0/a-25:0); CL(i-12:0/a-17:0/i-17:0/a-25:0); Coenzyme A; Cytidine monophosphate; Cytidine triphosphate; Dihydroxyacetone phosphate; Glycerol 3-phosphate; Hydrogen Ion; Isododecanoyl-CoA; LPA(i-12:0/0:0); NAD; NADH; PA(i-12:0/a-17:0); PG(i-12:0/a-17:0); PGP(i-12:0/a-17:0); Phosphate; Pyrophosphate; Water

References
PMID 16678169, PMID 21173190, PMID 22409430, PMID 18238778, PMID 16460752, PMID 24549054, PMID 7772607, PMID 14702039, PMID 17974005